Organism: Homo sapiens

## References
PMID 14702039, PMID 15489334, PMID 17974005

Protein: CDP-diacylglycerol--glycerol-3-phosphate 3-phosphatidyltransferase, mitochondrial (gene PGS1, UniProt Q32NB8, HMDBP03388, locus 17q25.3); also called PGP synthase 1, Phosphatidylglycerophosphate synthase 1 (part 80 of 80)